Pathway: Riboflavin metabolism - Variovorax sp. YR566
KEGG pathway vay00740
Organism: Variovorax sp. YR566 (Prokaryotes > Bacteria > Betaproteobacteria > Variovorax)
Projected from a reference pathway through KEGG orthologs, so not all of it need apply to this organism.
Only part of this genome's gene assignments is listed here.
Class: Metabolism > Metabolism of cofactors and vitamins

Reactions
- GTP => 2,5-Diamino-6-(5-phospho-D-ribosylamino)pyrimidin-4(3H)-one. GTP + 4 H2O <=> Formate + 2,5-Diamino-6-(5-phospho-D-ribosylamino)pyrimidin-4(3H)-one + 2 Orthophosphate (R00425, EC 3.5.4.25). Catalysed by 3,4-dihydroxy 2-butanone 4-phosphate synthase / GTP cyclohydrolase II: ribBA (ACTG4X_20480).
- D-Ribulose 5-phosphate => L-3,4-Dihydroxybutan-2-one 4-phosphate. D-Ribulose 5-phosphate <=> L-3,4-Dihydroxybutan-2-one 4-phosphate + Formate (R07281, EC 4.1.99.12). Catalysed by 3,4-dihydroxy 2-butanone 4-phosphate synthase / GTP cyclohydrolase II: ribBA.
